PS_utrecht_gapfilled_RCH2-D-Mannitol (NJPBioInfoProjects/bf768_final_project_psimiae_database): Fatty acid biosynthesis
Organism: an organism or community that the file does not name
15 reactions and 11 genes.
The model file names no subsystems; reactions are grouped by the subsystem or pathway that their identifiers have in BiGG, VMH, KEGG or MetaCyc, so a group may be only a fragment of its pathway.

1. Tetradecanoyl-[acyl-carrier protein]:malonyl-CoA C-acyltransferase(decarboxylating, oxoacyl- and enoyl-reducing and thioester-hydrolysing), EC 1.3.1.10, 2.3.1.85
   Myristoyl-ACP + NADP -> (2E)-Tetradecenoyl-[acp] + NADPH + 2 H+  (cytosol)

2. (3R)-3-Hydroxypalmitoyl-[acyl-carrier-protein] hydro-lyase, EC 4.2.1.61, 2.3.1.86, 2.3.1.85, 4.2.1.59
   (2E)-Tetradecenoyl-[acp] + H2O -> HMA  (cytosol)

3. butyryl-[acyl-carrier protein]:malonyl-[acyl-carrier-protein] C-acyltransferase (decarboxylating), EC 2.3.1.86, 2.3.1.41, 2.3.1.179, 2.3.1.180, 2.3.1.85
   Butyryl-ACP + Malonyl-acyl-carrierprotein- -> CO2 + 3-Oxohexanoyl-[acp] + ACP  (cytosol)
   Genes: PS417_02045 and PS417_13680 and PS417_20570 and PS417_21430 and PS417_02030 and PS417_08975 and PS417_02120

4. Malonyl-CoA:[acyl-carrier-protein] S-malonyltransferase, EC 2.3.1.39, 2.3.1.86, 2.3.1.85
   H+ + Malonyl-CoA + ACP <-> CoA + Malonyl-acyl-carrierprotein-  (cytosol)
   Genes: PS417_02110 and PS417_21435 and PS417_24515 and PS417_02105

5. hexanoyl-[acyl-carrier protein]:malonyl-[acyl-carrier-protein] C-acyltransferase (decarboxylating), EC 2.3.1.86, 2.3.1.41, 2.3.1.179, 2.3.1.180, 2.3.1.85
   H+ + Hexanoyl-ACP + Malonyl-acyl-carrierprotein- -> CO2 + 3-oxooctanoyl-acp + ACP  (cytosol)
   Genes: PS417_02045 and PS417_13680 and PS417_20570 and PS417_21430 and PS417_02030 and PS417_08975 and PS417_02120

6. acetyl-CoA:[acyl-carrier-protein] S-acetyltransferase, EC 2.3.1.86, 2.3.1.179, 2.3.1.38, 2.3.1.180, 2.3.1.85
   Acetyl-CoA + ACP <-> CoA + Acetyl-ACP  (cytosol)
   Genes: PS417_02110 and PS417_02105 and PS417_24515 and PS417_21435

7. Acyl-[acyl-carrier-protein]:malonyl-[acyl-carrier-protein] C-acyltransferase (decarboxylating), EC 2.3.1.86, 2.3.1.41, 2.3.1.179, 2.3.1.180, 2.3.1.85
   Malonyl-acyl-carrierprotein- + Acetyl-ACP -> CO2 + Acetoacetyl-ACP + ACP  (cytosol)
   Genes: PS417_02045 and PS417_21430 and PS417_13680 and PS417_20570 and PS417_02030 and PS417_08975 and PS417_02120

8. fatty acyl-ACP synthase (n-C8:0ACP), mitochondrial, lumped reaction
   Acetyl-ACP + 3 Malonyl-acyl-carrierprotein- + 6 NADPH + 6 H+ -> 3 ACP + 6 NADP + Octanoyl-ACP + 3 H2O + 3 CO2  (cytosol)

9. Octanoyl-[acyl-carrier protein]:malonyl-[acyl-carrier-protein] C-acyltransferase (decarboxylating), EC 2.3.1.86, 2.3.1.41, 2.3.1.179, 2.3.1.180, 2.3.1.85
   Octanoyl-ACP + Malonyl-acyl-carrierprotein- -> CO2 + 3-oxodecanoyl-acp + ACP  (cytosol)
   Genes: PS417_02045 and PS417_21430 and PS417_20570 and PS417_13680 and PS417_02030 and PS417_08975 and PS417_02120

10. fatty-acyl-ACP synthase (n-C10:0ACP), mitochondrial
   Malonyl-acyl-carrierprotein- + 2 H+ + 2 NADPH + Octanoyl-ACP -> 2 NADP + ACP + Decanoyl-ACP + CO2 + H2O  (cytosol)

11. Decanoyl-[acyl-carrier protein]:malonyl-[acyl-carrier-protein] C-acyltransferase (decarboxylating), EC 2.3.1.86, 2.3.1.41, 2.3.1.179, 2.3.1.180, 2.3.1.85
   Decanoyl-ACP + Malonyl-acyl-carrierprotein- -> CO2 + 3-oxododecanoyl-acp + ACP  (cytosol)
   Genes: PS417_02045 and PS417_21430 and PS417_20570 and PS417_13680 and PS417_02030 and PS417_08975 and PS417_02120

12. fatty-acyl-ACP synthase (n-C12:0ACP), mitochondrial
   2 NADPH + 2 H+ + Decanoyl-ACP + Malonyl-acyl-carrierprotein- -> H2O + Dodecanoyl-ACP + CO2 + 2 NADP + ACP  (cytosol)

13. dodecanoyl-[acyl-carrier-protein]:malonyl-[acyl-carrier-protein] C-acyltransferase (decarboxylating), EC 2.3.1.86, 2.3.1.41, 2.3.1.179, 2.3.1.180, 2.3.1.85
   Dodecanoyl-ACP + Malonyl-acyl-carrierprotein- -> CO2 + 3-oxotetradecanoyl-acp + ACP  (cytosol)
   Genes: PS417_02045 and PS417_21430 and PS417_20570 and PS417_13680 and PS417_02030 and PS417_08975 and PS417_02120

14. Tetradecanoyl-[acyl-carrier protein]:malonyl-[acyl-carrier-protein] C-acyltransferase (decarboxylating), EC 2.3.1.86, 2.3.1.41, 2.3.1.179, 2.3.1.180, 2.3.1.85
   Myristoyl-ACP + Malonyl-acyl-carrierprotein- -> CO2 + 3-oxohexadecanoyl-acp + ACP  (cytosol)
   Genes: PS417_02045 and PS417_21430 and PS417_13680 and PS417_20570 and PS417_02030 and PS417_08975 and PS417_02120

15. fatty-acyl-ACP synthase (n-C18:0ACP), mitochondrial
   Malonyl-acyl-carrierprotein- + 2 NADPH + 2 H+ + Palmitoyl-ACP -> ACP + 2 NADP + Octadecanoyl-ACP + H2O + CO2  (cytosol)